Glycerophospholipid metabolism in Sarcina nov ERR2221152 (part 1 of 2)
Subsystem of AGORA2 Sarcina nov ERR2221152, a genome-scale metabolic model of Sarcina nov ERR2221152, version 2.01. It holds 182 reactions and 23 genes.

reaction | equation | compartment | EC | gene rule | PMID
AIHDUDPMG: anteisoheptadecanoyl-UDP-glucosyltransferase (monoglucosyl) | 1,2-Dianteisoheptadecanoyl-sn-glycerol + UDPglucose <=> proton + Monoglucosyl-1,2 dianteisoheptadecanoylglycerol + UDP | cytosol | - | ERR2221152.contigs.RAST.CDS.2431 | -
AIHDUPDG: anteisoheptadecanoyl-UDP-glucosyltransferase (diglucosyl) | Monoglucosyl-1,2 dianteisoheptadecanoylglycerol + UDPglucose <=> Diglucosyl-1,2 dianteisoheptadecanoylglycerol + proton + UDP | cytosol | - | ERR2221152.contigs.RAST.CDS.2431 | -
AIHPDCOATA: 14-methyl-hexa-decanoyl-ACP[acyl-carrier-protein] transferase | 14-methyl-hexa-decanoyl-ACP + Coenzyme A <=> acyl carrier protein + fa12coa,Anteiso-C17:0 CoA Anteisoheptadecanoyl-CoA | cytosol | 2.3.1.180 | ERR2221152.contigs.RAST.CDS.2445 | -
2MBCOATA: 2-methylbutanoyl-CoA[acyl-carrier-protein] transferase | 2-methylbutanoyl-CoA(4-) + acyl carrier protein <=> 2-methylbutanoyl-ACP,2-methylbutyryl-ACP + Coenzyme A | cytosol | 2.3.1.180 | ERR2221152.contigs.RAST.CDS.2445 | -
AIPDCOATA: 12-methyl-tetra-decanoyl-ACP[acyl-carrier-protein] transferase | 12-methyl-tetra-decanoyl-ACP + Coenzyme A <=> acyl carrier protein + fa4coa,Anteiso-C15:0 CoA Anteisopentadecanoyl-CoA | cytosol | 2.3.1.180 | ERR2221152.contigs.RAST.CDS.2445 | -
IBCOATA: 2-methylpropionyl-CoA[acyl-carrier-protein] transferase | acyl carrier protein + isobutyryl-CoA(4-) <=> 2-methylpropionyl-ACP,isobutyryl-ACP + Coenzyme A | cytosol | 2.3.1.180 | ERR2221152.contigs.RAST.CDS.2445 | -
IHDCOATA: 14-methyl-pentadecanoyl-ACP[acyl-carrier-protein] transferase | 14-methyl-pentadecanoyl-ACP + Coenzyme A <=> acyl carrier protein + fa6coa,Iso-C16:0 CoA Isohexadecanoyl-CoA | cytosol | 2.3.1.180 | ERR2221152.contigs.RAST.CDS.2445 | -
IHPDCOATA: 15-methyl-hexa-decanoyl-ACP[acyl-carrier-protein] transferase | 15-methyl-hexa-decanoyl-ACP + Coenzyme A <=> acyl carrier protein + fa11coa, Iso-C17:0 CoA Isoheptadecanoyl-CoA | cytosol | 2.3.1.180 | ERR2221152.contigs.RAST.CDS.2445 | -
IPDCOATA: 13-methyl-tetra-decanoyl-ACP[acyl-carrier-protein] transferase | 13-methyl-tetra-decanoyl-ACP + Coenzyme A <=> acyl carrier protein + fa3coa,Iso-C15:0 CoA Isopentadecanoyl-CoA | cytosol | 2.3.1.180 | ERR2221152.contigs.RAST.CDS.2445 | -
ITDCOATA: 12-methyl-tridecanoyl-ACP[acyl-carrier-protein] transferase | 12-methyl-tridecanoyl-ACP + Coenzyme A <=> acyl carrier protein + fa1coa,Iso-C14:0 CoA Isotetradecanoyl-CoA | cytosol | 2.3.1.180 | ERR2221152.contigs.RAST.CDS.2445 | -
IVCOATA: 3-methylbutanoyl-CoA[acyl-carrier-protein] transferase | acyl carrier protein + Isovaleryl-CoA <=> 3-methylbutanoyl-ACP,isovaleryl-ACP + Coenzyme A | cytosol | 2.3.1.180 | ERR2221152.contigs.RAST.CDS.2445 | -
PMTCOATA: hexadecanoyl-ACP[acyl-carrier-protein] transferase | Coenzyme A + Palmitoyl-ACP (n-C16:0ACP) <=> acyl carrier protein + Palmitoyl-CoA (n-C16:0CoA) | cytosol | 2.3.1.180 | ERR2221152.contigs.RAST.CDS.2445 | -
STCOATA: stearyl-ACP[acyl-carrier-protein] transferase | Coenzyme A + Octadecanoyl-ACP (n-C18:0ACP) <=> acyl carrier protein + Stearoyl-CoA (n-C18:0CoA) | cytosol | 2.3.1.180 | ERR2221152.contigs.RAST.CDS.2445 | -
TDCOATA: tetradecanoyl-ACP[acyl-carrier-protein] transferase | Coenzyme A + Myristoyl-ACP (n-C14:0ACP) <=> acyl carrier protein + Tetradecanoyl-CoA (n-C14:0CoA) | cytosol | 2.3.1.180 | ERR2221152.contigs.RAST.CDS.2445 | -
ACOAAGPAT140: myristoyl-1-acylglycerol-3-phosphate O-acyltransferase | 1-tetradecanoyl-sn-glycerol 3-phosphate + Tetradecanoyl-CoA (n-C14:0CoA) => Coenzyme A + 1,2-ditetradecanoyl-sn-glycerol 3-phosphate | cytosol | 2.3.1.51 | ERR2221152.contigs.RAST.CDS.47 or ERR2221152.contigs.RAST.CDS.2476 or ERR2221152.contigs.RAST.CDS.1650 | -
DASYN140: CDP-diacylglycerol synthetase (n-C14:0) | CTP + proton + 1,2-ditetradecanoyl-sn-glycerol 3-phosphate => CDP-1,2-ditetradecanoylglycerol + Diphosphate | cytosol | 2.7.7.41 | ERR2221152.contigs.RAST.CDS.3447 or ERR2221152.contigs.RAST.CDS.2060 | -
PGSA140: Phosphatidylglycerol synthase (n-C14:0) | CDP-1,2-ditetradecanoylglycerol + Glycerol 3-phosphate => CMP + proton + Phosphatidylglycerophosphate (ditetradecanoyl, n-C14:0) | cytosol | 2.7.8.5 | ERR2221152.contigs.RAST.CDS.3470 | -
PGPP140: phosphatidylglycerol phosphate phosphatase (n-C14:0) | Water + Phosphatidylglycerophosphate (ditetradecanoyl, n-C14:0) => Phosphatidylglycerol (ditetradecanoyl, n-C14:0) + hydrogenphosphate | cytosol | 3.1.3.27 | ERR2221152.contigs.RAST.CDS.1548 | -
CLPNS140: myristoyl-cardiolipin synthase | 2 Phosphatidylglycerol (ditetradecanoyl, n-C14:0) <=> cardiolipin (tetratetradecanoyl, n-C14:0) + Glycerol | cytosol | 2.7.8.- | ERR2221152.contigs.RAST.CDS.339 or ERR2221152.contigs.RAST.CDS.178 or ERR2221152.contigs.RAST.CDS.52 | -
CLPNS160: palmitoyl-cardiolipin synthase | 2 Phosphatidylglycerol (dihexadecanoyl, n-C16:0) <=> cardiolipin (tetrahexadecanoyl, n-C16:0) + Glycerol | cytosol | 2.7.8.- | ERR2221152.contigs.RAST.CDS.178 or ERR2221152.contigs.RAST.CDS.339 or ERR2221152.contigs.RAST.CDS.52 | -
CLPNS180: stearoyl-cardiolipin synthase | 2 Phosphatidylglycerol (dioctadecanoyl, n-C18:0) <=> cardiolipin (tetraoctadecanoyl, n-C18:0) + Glycerol | cytosol | 2.7.8.- | ERR2221152.contigs.RAST.CDS.52 or ERR2221152.contigs.RAST.CDS.339 or ERR2221152.contigs.RAST.CDS.178 | -
CLPNSAI15: anteisopentadecanoyl-cardiolipin synthase | 2 Phosphatidylglycerol (12-methyl-tetradecanoyl, anteiso-C15) <=> cardiolipin (12-methyl-tetradecanoyl, anteiso-C15) + Glycerol | cytosol | 2.7.8.- | ERR2221152.contigs.RAST.CDS.52 or ERR2221152.contigs.RAST.CDS.339 or ERR2221152.contigs.RAST.CDS.178 | -
CLPNSAI17: anteisoheptadecanoyl-cardiolipin synthase | 2 Phosphatidylglycerol (14-methyl-hexadecanoyl, anteiso-C17) <=> cardiolipin (14-methyl-hexadecanoyl, anteiso-C17) + Glycerol | cytosol | 2.7.8.- | ERR2221152.contigs.RAST.CDS.178 or ERR2221152.contigs.RAST.CDS.339 or ERR2221152.contigs.RAST.CDS.52 | -
CLPNSI14: isotetradecanoyl-cardiolipin synthase | 2 Phosphatidylglycerol (12-methyltridecanoyl, iso-C14) <=> cardiolipin (12-methyl-tridecanoyl, iso-C14) + Glycerol | cytosol | 2.7.8.- | ERR2221152.contigs.RAST.CDS.178 or ERR2221152.contigs.RAST.CDS.339 or ERR2221152.contigs.RAST.CDS.52 | -
CLPNSI15: isopentadecanoyl-cardiolipin synthase | 2 Phosphatidylglycerol (13-methyltetradecanoyl, iso-C15) <=> cardiolipin (13-methyl-tetradecanoyl, iso-C15) + Glycerol | cytosol | 2.7.8.- | ERR2221152.contigs.RAST.CDS.339 or ERR2221152.contigs.RAST.CDS.178 or ERR2221152.contigs.RAST.CDS.52 | -
CLPNSI16: isohexadecanoyl-cardiolipin synthase | 2 Phosphatidylglycerol (14-methylpentadecanoyl, iso-C16) <=> cardiolipin (14-methyl-pentadecanoyl, iso-C16) + Glycerol | cytosol | 2.7.8.- | ERR2221152.contigs.RAST.CDS.52 or ERR2221152.contigs.RAST.CDS.339 or ERR2221152.contigs.RAST.CDS.178 | -
CLPNSI17: isoheptadecanoyl-cardiolipin synthase | 2 Phosphatidylglycerol (15-methyl-hexadecanoyl, iso-C17) <=> cardiolipin (15-methyl-hexadecanoyl, iso-C17) + Glycerol | cytosol | 2.7.8.- | ERR2221152.contigs.RAST.CDS.339 or ERR2221152.contigs.RAST.CDS.178 or ERR2221152.contigs.RAST.CDS.52 | -
GLYK: Glycerol Kinase | ATP + Glycerol => ADP + Glycerol 3-phosphate + proton | cytosol | 2.7.1.30 | ERR2221152.contigs.RAST.CDS.1196 | -
G3PAT120: glycerol-3-phosphate acyltransferase (C12:0) | Dodecanoyl-ACP (n-C12:0ACP) + Glycerol 3-phosphate => 1-acyl-sn-glycerol 3-phosphate(2-) + acyl carrier protein | cytosol | 2.3.1.15 | unknown gene and ERR2221152.contigs.RAST.CDS.3421 | -
AGPAT120: 1-tetradecanoyl-sn-glycerol 3-phosphate O-acyltransferase (n-C12:0) | 1-acyl-sn-glycerol 3-phosphate(2-) + Dodecanoyl-ACP (n-C12:0ACP) => acyl carrier protein + 1,2-didodecanoyl-sn-glycerol 3-phosphate | cytosol | 2.3.1.51 | ERR2221152.contigs.RAST.CDS.2476 or ERR2221152.contigs.RAST.CDS.1650 or ERR2221152.contigs.RAST.CDS.47 | -
DASYN120: CDP-diacylglycerol synthetase (n-C12:0) | CTP + proton + 1,2-didodecanoyl-sn-glycerol 3-phosphate => CDP-1,2-didodecanoylglycerol + Diphosphate | cytosol | 2.7.7.41 | ERR2221152.contigs.RAST.CDS.2060 or ERR2221152.contigs.RAST.CDS.3447 | -
PGSA120: Phosphatidylglycerol synthase (n-C12:0) | CDP-1,2-didodecanoylglycerol + Glycerol 3-phosphate => CMP + proton + Phosphatidylglycerophosphate (didodecanoyl, n-C12:0) | cytosol | 2.7.8.5 | ERR2221152.contigs.RAST.CDS.3470 | -
PGPP120: phosphatidylglycerol phosphate phosphatase (n-C14:0) | Water + Phosphatidylglycerophosphate (didodecanoyl, n-C12:0) => Phosphatidylglycerol (didodecanoyl, n-C12:0) + hydrogenphosphate | cytosol | 3.1.3.27 | ERR2221152.contigs.RAST.CDS.1548 | -
PSSA120: Phosphatidylserine syntase (n-C12:0) | CDP-1,2-didodecanoylglycerol + L-serine => CMP + proton + phosphatidylserine (didodecanoyl, n-C12:0) | cytosol | 2.7.8.8 | ERR2221152.contigs.RAST.CDS.1643 | -
PSD120: Phosphatidylserine decarboxylase (n-C12:0) | proton + phosphatidylserine (didodecanoyl, n-C12:0) => Carbon dioxide + phosphatidylethanolamine (didodecanoyl, n-C12:0) | cytosol | 4.1.1.65 | ERR2221152.contigs.RAST.CDS.372 | -
LPLIPAL1A120: Lysophospholipase L1 (2-acylglycerophosphotidate, n-C12:0) | 1-acyl-sn-glycerol 3-phosphate(2-) + Water => laurate + Glycerol 3-phosphate + proton | cytosol | 3.1.1.5 | ERR2221152.contigs.RAST.CDS.2736 or ERR2221152.contigs.RAST.CDS.727 | -
G3PAT140: glycerol-3-phosphate acyltransferase (C14:0) | Glycerol 3-phosphate + Myristoyl-ACP (n-C14:0ACP) => 1-tetradecanoyl-sn-glycerol 3-phosphate + acyl carrier protein | cytosol | 2.3.1.15 | ERR2221152.contigs.RAST.CDS.3421 and unknown gene | -
AGPAT140: 1-tetradecanoyl-sn-glycerol 3-phosphate O-acyltransferase (n-C14:0) | 1-tetradecanoyl-sn-glycerol 3-phosphate + Myristoyl-ACP (n-C14:0ACP) => acyl carrier protein + 1,2-ditetradecanoyl-sn-glycerol 3-phosphate | cytosol | 2.3.1.51 | ERR2221152.contigs.RAST.CDS.2476 or ERR2221152.contigs.RAST.CDS.1650 or ERR2221152.contigs.RAST.CDS.47 | -
LPLIPAL1A140: Lysophospholipase L1 (2-acylglycerophosphotidate, n-C14:0) | 1-tetradecanoyl-sn-glycerol 3-phosphate + Water => Glycerol 3-phosphate + proton + tetradecanoate (n-C14:0) | cytosol | 3.1.1.5 | ERR2221152.contigs.RAST.CDS.2736 or ERR2221152.contigs.RAST.CDS.727 | -
G3PAT141: glycerol-3-phosphate acyltransferase (C14:1) | Glycerol 3-phosphate + cis-tetradec-7-enoyl-[acyl-carrier protein] (n-C14:1) => 1-tetradec-7-enoyl-sn-glycerol 3-phosphate + acyl carrier protein | cytosol | 2.3.1.15 | ERR2221152.contigs.RAST.CDS.3421 and unknown gene | -
AGPAT141: 1-tetradec-7-enoyl-sn-glycerol 3-phosphate O-acyltransferase (n-C14:1) | 1-tetradec-7-enoyl-sn-glycerol 3-phosphate + cis-tetradec-7-enoyl-[acyl-carrier protein] (n-C14:1) => acyl carrier protein + 1,2-ditetradec-7-enoyl-sn-glycerol 3-phosphate | cytosol | 2.3.1.51 | ERR2221152.contigs.RAST.CDS.47 or ERR2221152.contigs.RAST.CDS.1650 or ERR2221152.contigs.RAST.CDS.2476 | -
DASYN141: CDP-diacylglycerol synthetase (n-C14:1) | CTP + proton + 1,2-ditetradec-7-enoyl-sn-glycerol 3-phosphate => CDP-1,2-ditetradec-7-enoylglycerol + Diphosphate | cytosol | 2.7.7.41 | ERR2221152.contigs.RAST.CDS.2060 or ERR2221152.contigs.RAST.CDS.3447 | -
PGSA141: Phosphatidylglycerol synthase (n-C14:1) | CDP-1,2-ditetradec-7-enoylglycerol + Glycerol 3-phosphate => CMP + proton + Phosphatidylglycerophosphate (ditetradec-7-enoyl, n-C14:1) | cytosol | 2.7.8.5 | ERR2221152.contigs.RAST.CDS.3470 | -
PGPP141: phosphatidylglycerol phosphate phosphatase (n-C14:1) | Water + Phosphatidylglycerophosphate (ditetradec-7-enoyl, n-C14:1) => Phosphatidylglycerol (ditetradec-7-enoyl, n-C14:1) + hydrogenphosphate | cytosol | 3.1.3.27 | ERR2221152.contigs.RAST.CDS.1548 | -
PSSA141: Phosphatidylserine syntase (n-C14:1) | CDP-1,2-ditetradec-7-enoylglycerol + L-serine => CMP + proton + phosphatidylserine (ditetradec-7-enoyl, n-C14:1) | cytosol | 2.7.8.8 | ERR2221152.contigs.RAST.CDS.1643 | -
PSD141: Phosphatidylserine decarboxylase (n-C14:1) | proton + phosphatidylserine (ditetradec-7-enoyl, n-C14:1) => Carbon dioxide + phosphatidylethanolamine (ditetradec-7-enoyl, n-C14:1) | cytosol | 4.1.1.65 | ERR2221152.contigs.RAST.CDS.372 | -
LPLIPAL1A141: Lysophospholipase L1 (2-acylglycerophosphotidate, n-C14:1) | 1-tetradec-7-enoyl-sn-glycerol 3-phosphate + Water => Glycerol 3-phosphate + proton + tetradecenoate (n-C14:1) | cytosol | 3.1.1.5 | ERR2221152.contigs.RAST.CDS.2736 or ERR2221152.contigs.RAST.CDS.727 | -
G3PAT160: glycerol-3-phosphate acyltransferase (C16:0) | Glycerol 3-phosphate + Palmitoyl-ACP (n-C16:0ACP) => 1-hexadecanoyl-sn-glycerol 3-phosphate + acyl carrier protein | cytosol | 2.3.1.15 | unknown gene and ERR2221152.contigs.RAST.CDS.3421 | -
ACOAAGPAT160: palmitoyl-1-acylglycerol-3-phosphate O-acyltransferase | 1-hexadecanoyl-sn-glycerol 3-phosphate + Palmitoyl-CoA (n-C16:0CoA) => Coenzyme A + 1,2-dihexadecanoyl-sn-glycerol 3-phosphate | cytosol | 2.3.1.51 | ERR2221152.contigs.RAST.CDS.2476 or ERR2221152.contigs.RAST.CDS.1650 or ERR2221152.contigs.RAST.CDS.47 | -
DASYN160: CDP-diacylglycerol synthetase (n-C16:0) | CTP + proton + 1,2-dihexadecanoyl-sn-glycerol 3-phosphate => CDP-1,2-dihexadecanoylglycerol + Diphosphate | cytosol | 2.7.7.41 | ERR2221152.contigs.RAST.CDS.3447 or ERR2221152.contigs.RAST.CDS.2060 | -
PGSA160: Phosphatidylglycerol synthase (n-C16:0) | CDP-1,2-dihexadecanoylglycerol + Glycerol 3-phosphate => CMP + proton + Phosphatidylglycerophosphate (dihexadecanoyl, n-C16:0) | cytosol | 2.7.8.5 | ERR2221152.contigs.RAST.CDS.3470 | -
PGPP160: phosphatidylglycerol phosphate phosphatase (n-C16:0) | Water + Phosphatidylglycerophosphate (dihexadecanoyl, n-C16:0) => Phosphatidylglycerol (dihexadecanoyl, n-C16:0) + hydrogenphosphate | cytosol | 3.1.3.27 | ERR2221152.contigs.RAST.CDS.1548 | -
PSSA160: Phosphatidylserine syntase (n-C16:0) | CDP-1,2-dihexadecanoylglycerol + L-serine => CMP + proton + phosphatidylserine (dihexadecanoyl, n-C16:0) | cytosol | 2.7.8.8 | ERR2221152.contigs.RAST.CDS.1643 | -
PSD160: Phosphatidylserine decarboxylase (n-C16:0) | proton + phosphatidylserine (dihexadecanoyl, n-C16:0) => Carbon dioxide + phosphatidylethanolamine (dihexadecanoyl, n-C16:0) | cytosol | 4.1.1.65 | ERR2221152.contigs.RAST.CDS.372 | -
AGPAT160: 1-hexadecanoyl-sn-glycerol 3-phosphate O-acyltransferase (n-C16:0) | 1-hexadecanoyl-sn-glycerol 3-phosphate + Palmitoyl-ACP (n-C16:0ACP) => acyl carrier protein + 1,2-dihexadecanoyl-sn-glycerol 3-phosphate | cytosol | 2.3.1.51 | ERR2221152.contigs.RAST.CDS.1650 or ERR2221152.contigs.RAST.CDS.2476 or ERR2221152.contigs.RAST.CDS.47 | -
LPLIPAL1A160: Lysophospholipase L1 (2-acylglycerophosphotidate, n-C16:0) | 1-hexadecanoyl-sn-glycerol 3-phosphate + Water => Glycerol 3-phosphate + proton + Hexadecanoate (n-C16:0) | cytosol | 3.1.1.5 | ERR2221152.contigs.RAST.CDS.2736 or ERR2221152.contigs.RAST.CDS.727 | -
G3PAT161: glycerol-3-phosphate acyltransferase (C16:1) | Glycerol 3-phosphate + cis-hexadec-9-enoyl-[acyl-carrier protein] (n-C16:1) => 1-hexadec-9-enoyl-sn-glycerol 3-phosphate + acyl carrier protein | cytosol | 2.3.1.15 | unknown gene and ERR2221152.contigs.RAST.CDS.3421 | -
AGPAT161: 1-hexadec-7-enoyl-sn-glycerol 3-phosphate O-acyltransferase (n-C16:1) | 1-hexadec-9-enoyl-sn-glycerol 3-phosphate + cis-hexadec-9-enoyl-[acyl-carrier protein] (n-C16:1) => acyl carrier protein + 1,2-dihexadec-9-enoyl-sn-glycerol 3-phosphate | cytosol | 2.3.1.51 | ERR2221152.contigs.RAST.CDS.2476 or ERR2221152.contigs.RAST.CDS.1650 or ERR2221152.contigs.RAST.CDS.47 | -
DASYN161: CDP-diacylglycerol synthetase (n-C16:1) | CTP + proton + 1,2-dihexadec-9-enoyl-sn-glycerol 3-phosphate => CDP-1,2-dihexadec-9-enoylglycerol + Diphosphate | cytosol | 2.7.7.41 | ERR2221152.contigs.RAST.CDS.2060 or ERR2221152.contigs.RAST.CDS.3447 | -
PGSA161: Phosphatidylglycerol synthase (n-C16:1) | CDP-1,2-dihexadec-9-enoylglycerol + Glycerol 3-phosphate => CMP + proton + Phosphatidylglycerophosphate (dihexadec-9-enoyl, n-C16:1) | cytosol | 2.7.8.5 | ERR2221152.contigs.RAST.CDS.3470 | -
PGPP161: phosphatidylglycerol phosphate phosphatase (n-C16:1) | Water + Phosphatidylglycerophosphate (dihexadec-9-enoyl, n-C16:1) => Phosphatidylglycerol (dihexadec-9-enoyl, n-C16:1) + hydrogenphosphate | cytosol | 3.1.3.27 | ERR2221152.contigs.RAST.CDS.1548 | -
PSSA161: Phosphatidylserine syntase (n-C16:1) | CDP-1,2-dihexadec-9-enoylglycerol + L-serine => CMP + proton + phosphatidylserine (dihexadec-9-enoyl, n-C16:1) | cytosol | 2.7.8.8 | ERR2221152.contigs.RAST.CDS.1643 | -
PSD161: Phosphatidylserine decarboxylase (n-C16:1) | proton + phosphatidylserine (dihexadec-9-enoyl, n-C16:1) => Carbon dioxide + phosphatidylethanolamine (dihexadec-9enoyl, n-C16:1) | cytosol | 4.1.1.65 | ERR2221152.contigs.RAST.CDS.372 | -
LPLIPAL1A161: Lysophospholipase L1 (2-acylglycerophosphotidate, n-C16:1) | 1-hexadec-9-enoyl-sn-glycerol 3-phosphate + Water => Glycerol 3-phosphate + proton + Hexadecenoate (n-C16:1) | cytosol | 3.1.1.5 | ERR2221152.contigs.RAST.CDS.2736 or ERR2221152.contigs.RAST.CDS.727 | -
G3PAT180: glycerol-3-phosphate acyltransferase (C18:0) | Glycerol 3-phosphate + Octadecanoyl-ACP (n-C18:0ACP) => 1-octadecanoyl-sn-glycerol 3-phosphate + acyl carrier protein | cytosol | 2.3.1.15 | ERR2221152.contigs.RAST.CDS.3421 and unknown gene | -
ACOAAGPAT180: stearoyl-1-acylglycerol-3-phosphate O-acyltransferase | 1-octadecanoyl-sn-glycerol 3-phosphate + Stearoyl-CoA (n-C18:0CoA) => Coenzyme A + 1,2-dioctadecanoyl-sn-glycerol 3-phosphate | cytosol | 2.3.1.51 | ERR2221152.contigs.RAST.CDS.47 or ERR2221152.contigs.RAST.CDS.2476 or ERR2221152.contigs.RAST.CDS.1650 | -
DASYN180: CDP-diacylglycerol synthetase (n-C18:0) | CTP + proton + 1,2-dioctadecanoyl-sn-glycerol 3-phosphate => CDP-1,2-dioctadecanoylglycerol + Diphosphate | cytosol | 2.7.7.41 | ERR2221152.contigs.RAST.CDS.3447 or ERR2221152.contigs.RAST.CDS.2060 | -
PGSA180: Phosphatidylglycerol synthase (n-C18:0) | CDP-1,2-dioctadecanoylglycerol + Glycerol 3-phosphate => CMP + proton + Phosphatidylglycerophosphate (dioctadecanoyl, n-C18:0) | cytosol | 2.7.8.5 | ERR2221152.contigs.RAST.CDS.3470 | -
PGPP180: phosphatidylglycerol phosphate phosphatase (n-C18:0) | Water + Phosphatidylglycerophosphate (dioctadecanoyl, n-C18:0) => Phosphatidylglycerol (dioctadecanoyl, n-C18:0) + hydrogenphosphate | cytosol | 3.1.3.27 | ERR2221152.contigs.RAST.CDS.1548 | -
PSSA180: Phosphatidylserine syntase (n-C18:0) | CDP-1,2-dioctadecanoylglycerol + L-serine => CMP + proton + phosphatidylserine (dioctadecanoyl, n-C18:0) | cytosol | 2.7.8.8 | ERR2221152.contigs.RAST.CDS.1643 | -
PSD180: Phosphatidylserine decarboxylase (n-C18:0) | proton + phosphatidylserine (dioctadecanoyl, n-C18:0) => Carbon dioxide + phosphatidylethanolamine (dioctadecanoyl, n-C18:0) | cytosol | 4.1.1.65 | ERR2221152.contigs.RAST.CDS.372 | -
AGPAT180: 1-octadecanoyl-sn-glycerol 3-phosphate O-acyltransferase (n-C18:0) | 1-octadecanoyl-sn-glycerol 3-phosphate + Octadecanoyl-ACP (n-C18:0ACP) => acyl carrier protein + 1,2-dioctadecanoyl-sn-glycerol 3-phosphate | cytosol | 2.3.1.51 | ERR2221152.contigs.RAST.CDS.47 or ERR2221152.contigs.RAST.CDS.1650 or ERR2221152.contigs.RAST.CDS.2476 | -
LPLIPAL1A180: Lysophospholipase L1 (2-acylglycerophosphotidate, n-C18:0) | 1-octadecanoyl-sn-glycerol 3-phosphate + Water => Glycerol 3-phosphate + proton + octadecanoate (n-C18:0) | cytosol | 3.1.1.5 | ERR2221152.contigs.RAST.CDS.2736 or ERR2221152.contigs.RAST.CDS.727 | -
G3PAT181: glycerol-3-phosphate acyltransferase (C18:1) | Glycerol 3-phosphate + cis-octadec-11-enoyl-[acyl-carrier protein] (n-C18:1) => 1-octadec-11-enoyl-sn-glycerol 3-phosphate + acyl carrier protein | cytosol | 2.3.1.15 | unknown gene and ERR2221152.contigs.RAST.CDS.3421 | -
AGPAT181: 1-octadec-7-enoyl-sn-glycerol 3-phosphate O-acyltransferase (n-C18:1) | 1-octadec-11-enoyl-sn-glycerol 3-phosphate + cis-octadec-11-enoyl-[acyl-carrier protein] (n-C18:1) => acyl carrier protein + 1,2-dioctadec-11-enoyl-sn-glycerol 3-phosphate | cytosol | 2.3.1.51 | ERR2221152.contigs.RAST.CDS.47 or ERR2221152.contigs.RAST.CDS.1650 or ERR2221152.contigs.RAST.CDS.2476 | -
DASYN181: CDP-diacylglycerol synthetase (n-C18:1) | CTP + proton + 1,2-dioctadec-11-enoyl-sn-glycerol 3-phosphate => CDP-1,2-dioctadec-11-enoylglycerol + Diphosphate | cytosol | 2.7.7.41 | ERR2221152.contigs.RAST.CDS.3447 or ERR2221152.contigs.RAST.CDS.2060 | -
PGSA181: Phosphatidylglycerol synthase (n-C18:1) | CDP-1,2-dioctadec-11-enoylglycerol + Glycerol 3-phosphate => CMP + proton + Phosphatidylglycerophosphate (dioctadec-11-enoyl, n-C18:1) | cytosol | 2.7.8.5 | ERR2221152.contigs.RAST.CDS.3470 | -
PGPP181: phosphatidylglycerol phosphate phosphatase (n-C18:1) | Water + Phosphatidylglycerophosphate (dioctadec-11-enoyl, n-C18:1) => Phosphatidylglycerol (dioctadec-11-enoyl, n-C18:1) + hydrogenphosphate | cytosol | 3.1.3.27 | ERR2221152.contigs.RAST.CDS.1548 | -
PSSA181: Phosphatidylserine syntase (n-C18:1) | CDP-1,2-dioctadec-11-enoylglycerol + L-serine => CMP + proton + phosphatidylserine (dioctadec-11-enoyl, n-C18:1) | cytosol | 2.7.8.8 | ERR2221152.contigs.RAST.CDS.1643 | -
PSD181: Phosphatidylserine decarboxylase (n-C18:1) | proton + phosphatidylserine (dioctadec-11-enoyl, n-C18:1) => Carbon dioxide + phosphatidylethanolamine (dioctadec-11-enoyl, n-C18:1) | cytosol | 4.1.1.65 | ERR2221152.contigs.RAST.CDS.372 | -
LPLIPAL1A181: Lysophospholipase L1 (2-acylglycerophosphotidate, n-C18:1) | 1-octadec-11-enoyl-sn-glycerol 3-phosphate + Water => Glycerol 3-phosphate + proton + octadecenoate (n-C18:1) | cytosol | 3.1.1.5 | ERR2221152.contigs.RAST.CDS.2736 or ERR2221152.contigs.RAST.CDS.727 | -
G3PATAI15: anteisopentadecanoyl-glycerol-3-phosphate O-acyltransferase | fa4coa,Anteiso-C15:0 CoA Anteisopentadecanoyl-CoA + Glycerol 3-phosphate + proton => 1-anteisopentadecanoyl-sn-glycerol 3-phosphate (12-methyl-tetradecanoyl, anteiso-C15) + Coenzyme A | cytosol | 2.3.1.15 | unknown gene and ERR2221152.contigs.RAST.CDS.3421 | -
ACOAAGPATAI15: anteisopentadecanoyl-1-acylglycerol-3-phosphate O-acyltransferase | 1-anteisopentadecanoyl-sn-glycerol 3-phosphate (12-methyl-tetradecanoyl, anteiso-C15) + fa4coa,Anteiso-C15:0 CoA Anteisopentadecanoyl-CoA => Coenzyme A + proton + 1,2-dianteisopentadecanoyl-sn-glycerol 3-phosphate (12-methyl-tetradecanoyl, anteiso-C15) | cytosol | 2.3.1.51 | ERR2221152.contigs.RAST.CDS.1650 or ERR2221152.contigs.RAST.CDS.2476 or ERR2221152.contigs.RAST.CDS.47 | -
DASYNAI15: anteisopentadecanoyl-phosphatidate cytidylyltransferase | CTP + proton + 1,2-dianteisopentadecanoyl-sn-glycerol 3-phosphate (12-methyl-tetradecanoyl, anteiso-C15) => CDP-1,2-dianteisopentadecanoylglycerol (12-methyl-tetradecanoyl, anteiso-C15) + Diphosphate | cytosol | 2.7.7.41 | ERR2221152.contigs.RAST.CDS.2060 or ERR2221152.contigs.RAST.CDS.3447 | -
PGSAAI15: anteisopentadecanoyl-CDPdiacylglycerolsn-glycerol-3-phosphate 3-phosphatidyltransferase | CDP-1,2-dianteisopentadecanoylglycerol (12-methyl-tetradecanoyl, anteiso-C15) + Glycerol 3-phosphate => CMP + proton + Phosphatidylglycerophosphate (12-methyl-tetradecanoyl, anteiso-C15) | cytosol | 2.7.8.5 | ERR2221152.contigs.RAST.CDS.3470 | -
PGPPAI15: anteisopentadecanoyl-Phosphatidylglycerophosphate phosphohydrolase | Water + Phosphatidylglycerophosphate (12-methyl-tetradecanoyl, anteiso-C15) => Phosphatidylglycerol (12-methyl-tetradecanoyl, anteiso-C15) + hydrogenphosphate | cytosol | 3.1.3.27 | ERR2221152.contigs.RAST.CDS.1548 | -
PSSAAI15: anteisopentadecanoyl-CDPdiacylglycerol-serine O-phosphatidyltransferase | CDP-1,2-dianteisopentadecanoylglycerol (12-methyl-tetradecanoyl, anteiso-C15) + L-serine => CMP + proton + Phosphatidylserine (12-methyl-tetradecanoyl, anteiso-C15) | cytosol | 2.7.8.8 | ERR2221152.contigs.RAST.CDS.1643 | -
PSDAI15: anteisopentadecanoyl-phosphatidylserine decarboxylase | proton + Phosphatidylserine (12-methyl-tetradecanoyl, anteiso-C15) => Carbon dioxide + Phosphatidylethanolamine (12-methyl-tetradecanoyl, anteiso-C15) | cytosol | 4.1.1.65 | ERR2221152.contigs.RAST.CDS.372 | -
G3PATAI17: anteisoheptadecanoyl-glycerol-3-phosphate O-acyltransferase | fa12coa,Anteiso-C17:0 CoA Anteisoheptadecanoyl-CoA + Glycerol 3-phosphate => 1-anteisoheptadecanoyl-sn-glycerol 3-phosphate (14-methyl-hexadecanoyl, anteiso-C17) + Coenzyme A | cytosol | 2.3.1.15 | unknown gene and ERR2221152.contigs.RAST.CDS.3421 | -
ACOAAGPATAI17: anteisoheptadecanoyl-1-acylglycerol-3-phosphate O-acyltransferase | 1-anteisoheptadecanoyl-sn-glycerol 3-phosphate (14-methyl-hexadecanoyl, anteiso-C17) + fa12coa,Anteiso-C17:0 CoA Anteisoheptadecanoyl-CoA => Coenzyme A + 1,2-dianteisoheptadecanoyl-sn-glycerol 3-phosphate (14-methyl-hexadecanoyl, anteiso-C17) | cytosol | 2.3.1.51 | ERR2221152.contigs.RAST.CDS.1650 or ERR2221152.contigs.RAST.CDS.2476 or ERR2221152.contigs.RAST.CDS.47 | -
DASYNAI17: anteisoheptadecanoyl-phosphatidate cytidylyltransferase | CTP + proton + 1,2-dianteisoheptadecanoyl-sn-glycerol 3-phosphate (14-methyl-hexadecanoyl, anteiso-C17) => CDP-1,2-dianteisoheptadecanoylglycerol (14-methyl-hexadecanoyl, anteiso-C17) + Diphosphate | cytosol | 2.7.7.41 | ERR2221152.contigs.RAST.CDS.3447 or ERR2221152.contigs.RAST.CDS.2060 | -
PGSAAI17: anteisoheptadecanoyl-CDPdiacylglycerolsn-glycerol-3-phosphate 3-phosphatidyltransferase | CDP-1,2-dianteisoheptadecanoylglycerol (14-methyl-hexadecanoyl, anteiso-C17) + Glycerol 3-phosphate => CMP + proton + Phosphatidylglycerophosphate (14-methyl-hexadecanoyl, anteiso-C17) | cytosol | 2.7.8.5 | ERR2221152.contigs.RAST.CDS.3470 | -
PGPPAI17: anteisoheptadecanoyl-Phosphatidylglycerophosphate phosphohydrolase | Water + Phosphatidylglycerophosphate (14-methyl-hexadecanoyl, anteiso-C17) => Phosphatidylglycerol (14-methyl-hexadecanoyl, anteiso-C17) + hydrogenphosphate | cytosol | 3.1.3.27 | ERR2221152.contigs.RAST.CDS.1548 | -